UDP-N-acetyl-D-galactosamine biosynthesis II in an organism or community that the file does not name
Subsystem of 370_genome (pavan-kumar-s/community_modelling), a genome-scale metabolic model of an organism or community that the file does not name. It holds 13 reactions and 7 genes.

1. ATP:D-glucose 6-phosphotransferase, EC 2.7.1.1, 2.7.1.2
   D-Glucose + ATP => H+ + ADP + D-glucose-6-phosphate  (cytosol)
   Genes: NODE_2_327151_326216
   KEGG R00299; MetaNetX MNXR100612

2. D-glucose-6-phosphate aldose-ketose-isomerase, EC 5.3.1.9
   D-glucose-6-phosphate <=> D-fructose-6-phosphate  (cytosol)
   Genes: NODE_3_41429_39759
   KEGG R00771; MetaNetX MNXR106678

3. beta-D-Glucose 6-phosphate ketol-isomerase, EC 5.3.1.9
   beta-D-Glucose 6-phosphate <=> D-fructose-6-phosphate  (cytosol)
   Genes: NODE_3_41429_39759

4. alpha-D-Glucose 6-phosphate ketol-isomerase, EC 5.3.1.9
   D-glucose-6-phosphate <=> beta-D-Glucose 6-phosphate  (cytosol)
   Genes: NODE_3_41429_39759

5. D-glucosamine-6-phosphate aminohydrolase (ketol isomerizing), EC 3.5.99.6, 5.3.1.10
   H2O + D-Glucosamine phosphate => NH3 + D-fructose-6-phosphate  (cytosol)
   Genes: NODE_1_1178813_1178004
   KEGG R00765; MetaNetX MNXR99905

6. ATP:beta-D-glucose 6-phosphotransferase, EC 2.7.1.1, 2.7.1.2
   beta-D-Glucose + ATP => H+ + ADP + beta-D-Glucose 6-phosphate  (cytosol)
   Genes: NODE_2_327151_326216
   KEGG R01600; MetaNetX MNXR107081

7. Acetyl-CoA:D-glucosamine-6-phosphate N-acetyltransferase, EC 2.3.1.4
   Acetyl-CoA + D-Glucosamine phosphate => H+ + CoA + N-Acetyl-D-glucosamine 6-phosphate  (cytosol)
   KEGG R02058; MetaNetX MNXR95248

8. N-Acetyl-D-glucosamine 1-phosphate 1,6-phosphomutase, EC 5.4.2.3, 2.7.5.2
   N-Acetyl-D-glucosamine 6-phosphate <=> N-Acetyl-D-glucosamine1-phosphate  (cytosol)
   Genes: NODE_1_100105_101487

9. UTP:N-acetyl-alpha-D-glucosamine-1-phosphate uridylyltransferase, EC 2.7.7.23
   UTP + N-Acetyl-D-glucosamine1-phosphate <=> PPi + UDP-N-acetylglucosamine  (cytosol)
   Genes: NODE_1_383261_381882

10. UDP-N-acetyl-D-glucosamine 4-epimerase, EC 5.1.3.2
   UDP-N-acetylglucosamine <=> UDP-N-acetyl-D-galactosamine  (cytosol)
   Genes: NODE_2_383870_382866 or NODE_2_353759_352785
   KEGG R00418; MetaNetX MNXR105027

11. D-glucosamine-6-phosphate aminohydrolase (ketol isomerizing), EC 3.5.99.6, 5.3.1.10
   H2O + D-Glucosamine phosphate => NH3 + 6-O-phosphonato-beta-D-fructofuranose  (cytosol)
   Genes: NODE_1_1178813_1178004

12. alpha-D-Glucose 6-phosphate ketol-isomerase, EC 5.3.1.9
   6-O-phosphonato-alpha-D-glucopyranose <=> 6-O-phosphonato-beta-D-fructofuranose  (cytosol)
   Genes: NODE_3_41429_39759

13. ATP:alpha-D-glucose 6-phosphotransferase, EC 2.7.1.1, 2.7.1.2
   ATP + ALPHA-D-GLUCOSE => H+ + ADP + 6-O-phosphonato-alpha-D-glucopyranose  (cytosol)
   Genes: NODE_2_327151_326216

Genes: NODE_2_327151_326216, NODE_1_383261_381882, NODE_2_383870_382866, NODE_2_353759_352785, NODE_1_1178813_1178004, NODE_3_41429_39759, NODE_1_100105_101487